Glyoxylate and dicarboxylate metabolism in Pseudomonas aeruginosa CI27
Subsystem of AGORA2 Pseudomonas aeruginosa CI27, a genome-scale metabolic model of Pseudomonas aeruginosa CI27, version 2.01. It holds 18 reactions and 52 genes.
Reactions are grouped by the subsystem they have in other AGORA2 strains.

1. N,N-Dimethylformamide amidohydrolase
   DMF|N,N-Dimethylmethanamide|N,N-Dimethylformamide + H2O <-> Dimethylamine + Formate  (cytoplasm)
   Genes: PACI27_RS02195

2. Formate Dehydrogenase, EC 1.2.1.2
   Formate + NAD+ -> CO2 + NADH  (cytoplasm)
   Genes: PACI27_RS27420 or PACI27_RS27435 or PACI27_RS27430 or PACI27_RS27425 or PACI27_RS29325 or PACI27_RS29320

3. formamidase, EC 3.5.1.49
   Formamide + H2O -> Formate + Ammonium  (cytoplasm)

4. Glycoaldehyde:CO2 ligase, EC 4.1.1.40
   CO2 + glycolaldehyde -> H+ + 3-hydroxypyruvate  (cytoplasm)
   Genes: PACI27_RS25170 or PACI27_RS00975 or WP_003137108.1

5. hydroxypyruvate isomerase, EC 5.3.1.22
   3-hydroxypyruvate <-> 2-Hydroxy-3-oxopropanoate  (cytoplasm)
   Genes: PACI27_RS02960 or PACI27_RS18890 or WP_003137333.1 or WP_003087181.1

6. tartronate semialdehyde reductase irreversible
   2-Hydroxy-3-oxopropanoate + H+ + NADH -> D-glycerate + NAD+  (cytoplasm)
   Genes: WP_003087180.1 or PACI27_RS18490 or PACI27_RS18895 or PACI27_RS08840 or PACI27_RS18490 or WP_003087180.1 or PACI27_RS08840 or PACI27_RS18895

7. Glycerate Kinase, EC 2.7.1.165, 2.7.1.31
   ATP + D-glycerate -> D-Glycerate 2-phosphate + ADP + H+  (cytoplasm)
   Genes: PACI27_RS31045

8. tartronate semialdehyde reductase, NADP, EC 1.1.1.60
   2-Hydroxy-3-oxopropanoate + H+ + NADPH <-> D-glycerate + NADP+  (cytoplasm)
   Genes: PACI27_RS08840 or PACI27_RS18895 or PACI27_RS18490 or WP_003087180.1 or WP_003087180.1 or PACI27_RS18490 or PACI27_RS18895 or PACI27_RS08840

9. Glyoxylate synthase, reversible, EC 2.3.3.9
   CoA + H+ + L-malate <-> Acetyl-CoA + glyoxylate + H2O  (cytoplasm)
   Genes: 1163396.3.529_45.peg

10. glyoxalate carboligase, EC 4.1.1.47
   2 glyoxylate + H+ -> 2-Hydroxy-3-oxopropanoate + CO2  (cytoplasm)
   Genes: WP_003087182.1 or PACI27_RS18885

11. Glyoxylate Oxidase
   glyoxylate + H2O + NAD+ -> 2 H+ + NADH + oxalate(2-)  (cytoplasm)
   Genes: WP_003137455.1 or PACI27_RS04945 or WP_003139360.1 or PACI27_RS04085 or WP_003141686.1 or PACI27_RS00910 or WP_003137662.1 or WP_003136252.1 or WP_003101230.1 or WP_003140152.1 or WP_003101377.1 or PACI27_RS03825 or WP_003139583.1 or WP_019486330.1 or WP_016254122.1 or WP_003084042.1 or PACI27_RS29990 or PACI27_RS03830 or PACI27_RS01795 or WP_003137624.1

12. Glycolate dehydrogenase (NAD), EC 1.1.1.26
   glyoxylate + H+ + NADH -> glycolate + NAD+  (cytoplasm)
   Genes: (PACI27_RS05610 and PACI27_RS05610) or PACI27_RS05610 or PACI27_RS26435 or WP_003094919.1

13. Glycolate oxidase, EC 1.1.3.15
   glycolate + O2 -> glyoxylate + Hydrogen peroxide  (cytoplasm)
   Genes: unknown gene and PACI27_RS30200

14. Glycolate Dehydrogenase (NADP), EC 1.1.1.79
   glyoxylate + H+ + NADPH -> glycolate + NADP+  (cytoplasm)
   Genes: PACI27_RS05610 and PACI27_RS05610

15. Glycolate oxidase, EC 1.1.3.15
   glycolate + Ubiquinone-8 -> glyoxylate + Ubiquinol-8  (cytoplasm)
   Genes: PACI27_RS30190 and PACI27_RS30195 and PACI27_RS30200

16. Glycolate oxidase, EC 1.1.3.15
   glycolate + Menaquinone 8 -> glyoxylate + Menaquinol 8  (cytoplasm)
   Genes: PACI27_RS30190 and PACI27_RS30195 and PACI27_RS30200

17. Glycolate oxidase, EC 1.1.3.15
   2-Demethylmenaquinone 8 + glycolate -> 2-Demethylmenaquinol 8 + glyoxylate  (cytoplasm)
   Genes: PACI27_RS30195 and PACI27_RS30200 and PACI27_RS30190

18. Phosphoglycolate Phosphatase, EC 3.1.3.18
   2-phosphonatoglycolate(3-) + H2O -> glycolate + phosphate  (cytoplasm)
   Genes: PACI27_RS03260 or WP_003111503.1 or WP_003099532.1 or PACI27_RS00145

Genes: PACI27_RS02195, PACI27_RS27420, PACI27_RS27435, PACI27_RS27430, PACI27_RS27425, PACI27_RS29325, PACI27_RS29320, PACI27_RS25170, PACI27_RS00975, WP_003137108.1, WP_003087182.1, PACI27_RS18885, WP_003137455.1, PACI27_RS04945, WP_003139360.1, PACI27_RS04085, WP_003141686.1, PACI27_RS00910, WP_003137662.1, WP_003136252.1, WP_003101230.1, WP_003140152.1, WP_003101377.1, PACI27_RS03825, WP_003139583.1, WP_019486330.1, WP_016254122.1, WP_003084042.1, PACI27_RS29990, PACI27_RS03830, PACI27_RS01795, WP_003137624.1, 1163396.3.529_45.peg, PACI27_RS31045, PACI27_RS05610, PACI27_RS26435, WP_003094919.1, PACI27_RS30200, PACI27_RS30190, PACI27_RS30195, PACI27_RS02960, PACI27_RS18890, WP_003137333.1, WP_003087181.1, PACI27_RS03260, WP_003111503.1, WP_003099532.1, PACI27_RS00145, WP_003087180.1, PACI27_RS18490, PACI27_RS18895, PACI27_RS08840